R_gnavus (DriesClose/Validation-PaRMMoSaHN): fatty acid alpha-oxidation II
Organism: an organism or community that the file does not name
58 reactions and 1 gene.

1. 2,5-dioxopentanoate:NADP+ 5-oxidoreductase (rxn00196_c0), EC 1.2.1.3, 1.1.1.70
   H2O + NADP + 2,5-Dioxopentanoate ⇌ 2 H+ + 2-Oxoglutarate + NADPH  (cytosol)
   Genes: BPNJPA_14555

2. Acetaldehyde:NAD+ oxidoreductase (rxn00506_c0), EC 1.2.1.3, 1.1.1.70
   H2O + NAD + Acetaldehyde → 2 H+ + NADH + Acetate  (cytosol)
   Genes: BPNJPA_14555

3. 3-aminopropanal:NAD+ oxidoreductase (rxn00653_c0), EC 1.2.1.3, 1.1.1.70
   2 H+ + NADH + beta-Alanine ⇌ H2O + NAD + 3-Aminopropanal  (cytosol)
   Genes: BPNJPA_14555

4. Butanoate:CoA ligase (AMP-forming) (rxn00873_c0), EC 6.2.1.3
   ATP + CoA + Butyrate → PPi + H+ + AMP + Butyryl-CoA  (cytosol)

5. Palmitate:CoA ligase (AMP-forming) (rxn00947_c0), EC 6.2.1.3
   ATP + CoA + Palmitate → PPi + H+ + AMP + Palmitoyl-CoA  (cytosol)

6. D-Glyceraldehyde:NAD+ oxidoreductase (rxn01286_c0), EC 1.2.1.3, 1.1.1.70
   H2O + NAD + D-Glyceraldehyde → 2 H+ + NADH + Glycerate  (cytosol)
   Genes: BPNJPA_14555

7. 4-Aminobutyraldehyde:NAD+ oxidoreductase (rxn01459_c0), EC 1.2.1.3, 1.1.1.70
   H2O + NADP + 4-Aminobutanal → 2 H+ + NADPH + GABA  (cytosol)
   Genes: BPNJPA_14555

8. 4-aminobutanal:NAD+ 1-oxidoreductase (rxn01851_c0), EC 1.2.1.3, 1.1.1.70
   H2O + NAD + 4-Aminobutanal → 2 H+ + NADH + GABA  (cytosol)
   Genes: BPNJPA_14555

9. Indole-3-acetaldehyde:NAD+ oxidoreductase (rxn01937_c0), EC 1.2.1.3, 1.1.1.70
   H2O + NAD + Indoleacetaldehyde ⇌ 2 H+ + NADH + Indoleacetate  (cytosol)
   Genes: BPNJPA_14555

10. 2-Propyn-1-al:NAD+ oxidoreductase (rxn02106_c0), EC 1.2.1.3, 1.1.1.70
   H2O + NAD + 2-Propyn-1-al ⇌ 2 H+ + NADH + Propynoate  (cytosol)
   Genes: BPNJPA_14555

11. D-Glucuronolactone:NAD+ oxidoreductase (rxn02122_c0), EC 1.2.1.3, 1.1.1.70
   2 H2O + NAD + Glucurone → 3 H+ + NADH + D-Glucarate  (cytosol)
   Genes: BPNJPA_14555

12. 4-Trimethylammoniobutanal:NAD+ 1-oxidoreductase (rxn02350_c0), EC 1.2.1.3, 1.1.1.70
   H2O + NAD + 4-Trimethylammoniobutanal ⇌ 2 H+ + NADH + gamma-butyrobetaine  (cytosol)
   Genes: BPNJPA_14555

13. 3,4-Dihydroxyphenylacetaldehyde:NAD+ oxidoreductase (rxn02364_c0), EC 1.2.1.3, 1.1.1.70
   H2O + NAD + Protocatechuatealdehyde ⇌ 2 H+ + NADH + Homoprotocatechuate  (cytosol)
   Genes: BPNJPA_14555

14. (S)-Methylmalonate semialdehyde:NAD+ oxidoreductase (rxn02729_c0), EC 1.2.1.3, 1.1.1.70
   H2O + NAD + 3-Oxo-2-methylpropanoate ⇌ 2 H+ + NADH + Methylmalonate  (cytosol)
   Genes: BPNJPA_14555

15. Imidazole acetaldehyde:NAD+ oxidoreductase (rxn02853_c0), EC 1.2.1.3, 1.1.1.70
   H2O + NAD + Imidazole acetaldehyde ⇌ 2 H+ + NADH + 4-Imidazoleacetate  (cytosol)
   Genes: BPNJPA_14555

16. 3alpha,7alpha-Dihydroxy-5beta-cholestan-26-al:NAD+ oxidoreductase (rxn03106_c0), EC 1.2.1.3, 1.1.1.70
   H2O + NAD + 3alpha,7alpha-Dihydroxy-5beta-cholestan-26-al ⇌ 2 H+ + NADH + 3alpha,7alpha-Dihydroxy-5beta-cholestanate  (cytosol)
   Genes: BPNJPA_14555

17. 3,4-Dihydroxymandelaldehyde:NAD+ oxidoreductase (rxn03335_c0), EC 1.2.1.3, 1.1.1.70
   H2O + NAD + 3,4-Dihydroxymandelaldehyde ⇌ 2 H+ + NADH + Dihydroxymandelic acid  (cytosol)
   Genes: BPNJPA_14555

18. 3-Methoxy-4-hydroxyphenylglycolaldehyde:NAD+ oxidoreductase (rxn03343_c0), EC 1.2.1.3, 1.1.1.70
   H2O + NAD + 3-Methoxy-4-hydroxyphenylglycolaldehyde ⇌ 2 H+ + NADH + Vanillylmandelic acid  (cytosol)
   Genes: BPNJPA_14555

19. 5-Hydroxyindoleacetaldehyde:NAD+ oxidoreductase (rxn03354_c0), EC 1.2.1.3, 1.1.1.70
   H2O + NAD + 5-Hydroxyindoleacetaldehyde ⇌ 2 H+ + NADH + 5-Hydroxyindoleacetate  (cytosol)
   Genes: BPNJPA_14555

20. N4-Acetylaminobutanal:NAD+ oxidoreductase (rxn03423_c0), EC 1.2.1.3, 1.1.1.70
   H2O + NAD + N4-Acetylaminobutanal ⇌ 2 H+ + NADH + 4-Acetamidobutanoate  (cytosol)
   Genes: BPNJPA_14555

21. Chloroacetaldehyde:NAD+ oxidoreductase (rxn03598_c0), EC 1.2.1.3, 1.1.1.70
   H2O + NAD + 2-Chloroethanal ⇌ 2 H+ + NADH + Chloroacetic acid  (cytosol)
   Genes: BPNJPA_14555

22. Aldehyde:NAD+ oxidoreductase (rxn04234_c0), EC 1.2.1.3, 1.1.1.70
   H2O + NAD + Perillaldehyde ⇌ 2 H+ + NADH + Perillic acid  (cytosol)
   Genes: BPNJPA_14555

23. FACOAL140(ISO) (rxn05247_c0), EC 6.2.1.3
   ATP + CoA + fa1 → PPi + AMP + fa1coa  (cytosol)

24. FACOAL150(anteiso) (rxn05248_c0), EC 6.2.1.3
   ATP + CoA + fa4 → PPi + AMP + fa4coa  (cytosol)

25. FACOAL150(ISO) (rxn05249_c0), EC 6.2.1.3
   ATP + CoA + fa3 → PPi + AMP + fa3coa  (cytosol)

26. FACOAL160(ISO) (rxn05250_c0), EC 6.2.1.3
   ATP + CoA + fa6 → PPi + AMP + fa6coa  (cytosol)

27. FACOAL170(anteiso) (rxn05251_c0), EC 6.2.1.3
   ATP + CoA + fa12 → PPi + AMP + fa12coa  (cytosol)

28. FACOAL170(ISO) (rxn05252_c0), EC 6.2.1.3
   ATP + CoA + fa11 → PPi + AMP + fa11coa  (cytosol)

29. acyl-coenzyme A ligase (rxn05736_c0), EC 6.2.1.3
   ATP + CoA + Myristic acid → PPi + H+ + AMP + Myristoyl-CoA  (cytosol)

30. fatty-acid-CoA ligase (decanoate transport via vectoral Co-A coupling) (rxn08448_c0), EC 6.2.1.3
   ATP [cytosol] + CoA [cytosol] + H+ [extracellular space] + Decanoate [extracellular space] → PPi [cytosol] + 2 H+ [cytosol] + AMP [cytosol] + Decanoyl-CoA [cytosol]

31. fatty-acid-CoA ligase (dodecanoate transport via vectoral Co-A coupling) (rxn08449_c0), EC 6.2.1.3
   ATP [cytosol] + CoA [cytosol] + H+ [extracellular space] + ddca [extracellular space] → PPi [cytosol] + 2 H+ [cytosol] + AMP [cytosol] + Lauroyl-CoA [cytosol]

32. fatty-acid-CoA ligase (tetradecanoate transport via vectoral Co-A coupling) (rxn08450_c0), EC 6.2.1.3
   ATP [cytosol] + CoA [cytosol] + H+ [extracellular space] + Myristic acid [extracellular space] → PPi [cytosol] + 2 H+ [cytosol] + AMP [cytosol] + Myristoyl-CoA [cytosol]

33. fatty-acid-CoA ligase (tetradecenoate transport via vectoral Co-A coupling) (rxn08451_c0), EC 6.2.1.3
   ATP [cytosol] + CoA [cytosol] + H+ [extracellular space] + tetradecenoate [extracellular space] → PPi [cytosol] + H+ [cytosol] + AMP [cytosol] + Tetradecenoyl-CoA [cytosol]

34. fatty-acid-CoA ligase (hexadecanoate transport via vectoral Co-A coupling) (rxn08452_c0), EC 6.2.1.3
   ATP [cytosol] + CoA [cytosol] + H+ [extracellular space] + Palmitate [extracellular space] → PPi [cytosol] + 2 H+ [cytosol] + AMP [cytosol] + Palmitoyl-CoA [cytosol]

35. fatty-acid-CoA ligase (hexadecenoate transport via vectoral Co-A coupling) (rxn08453_c0), EC 6.2.1.3
   ATP [cytosol] + CoA [cytosol] + H+ [extracellular space] + hexadecenoate [extracellular space] → PPi [cytosol] + H+ [cytosol] + AMP [cytosol] + Hexadecenoyl-CoA [cytosol]

36. fatty-acid-CoA ligase (octadecanoate transport via vectoral Co-A coupling) (rxn08454_c0), EC 6.2.1.3
   ATP [cytosol] + CoA [cytosol] + H+ [extracellular space] + ocdca [extracellular space] → PPi [cytosol] + 2 H+ [cytosol] + AMP [cytosol] + strcoa [cytosol]

37. fatty-acid-CoA ligase (octadecenoate transport via vectoral Co-A coupling) (rxn08455_c0), EC 6.2.1.3
   ATP [cytosol] + CoA [cytosol] + H+ [extracellular space] + octadecenoate [extracellular space] → PPi [cytosol] + H+ [cytosol] + AMP [cytosol] + Octadecenoyl-CoA [cytosol]

38. fatty-acid-CoA ligase (hexanoate transport via vectoral Co-A coupling) (rxn08456_c0), EC 6.2.1.3
   ATP [cytosol] + CoA [cytosol] + H+ [extracellular space] + Hexanoate [extracellular space] → PPi [cytosol] + 2 H+ [cytosol] + AMP [cytosol] + Hexanoyl-CoA [cytosol]

39. fatty-acid-CoA ligase (octanoate transport via vectoral Co-A coupling) (rxn08457_c0), EC 6.2.1.3
   ATP [cytosol] + CoA [cytosol] + H+ [extracellular space] + octanoate [extracellular space] → PPi [cytosol] + 2 H+ [cytosol] + AMP [cytosol] + Octanoyl-CoA [cytosol]

40. fatty-acid--CoA ligase (octadecynoate) (rxn09447_c0), EC 6.2.1.3
   ATP + CoA + octadecynoate → PPi + AMP + Octadecynoyl-CoA  (cytosol)

41. acyl-coenzyme A ligase (rxn09449_c0), EC 6.2.1.3
   ATP + CoA + ocdca → PPi + H+ + AMP + strcoa  (cytosol)

42. acyl-coenzyme A ligase (rxn09452_c0), EC 6.2.1.3
   ATP + CoA + ddca → PPi + H+ + AMP + Lauroyl-CoA  (cytosol)

43. fatty-acid--CoA ligase (decanoate), peroxisomal (rxn09453_c0), EC 6.2.1.3
   ATP + CoA + Decanoate → PPi + H+ + AMP + Decanoyl-CoA  (cytosol)

44. 1-octanal dehydrogenase (NAD+) (rxn09975_c0), EC 1.2.1.3, 1.1.1.70
   H2O + NAD + octanal ⇌ 2 H+ + NADH + octanoate  (cytosol)
   Genes: BPNJPA_14555

45. octanoyl-CoA ligase (rxn09444_c0), EC 6.2.1.3
   ATP + CoA + octanoate → PPi + H+ + AMP + Octanoyl-CoA  (cytosol)

46. fatty aldehyde dehydrogenase (rxn19124_c0), EC 1.2.1.3, 1.1.1.70
   H2O + NAD + 1-Octanal ⇌ 2 H+ + NADH + octanoate  (cytosol)
   Genes: BPNJPA_14555

47. fatty-acid--CoA ligase (Iso-C16:1) (rxn10019_c0), EC 6.2.1.3
   ATP + CoA + Fatty acid (Iso-C16:1) ⇌ PPi + H+ + AMP + Iso-C16:1 CoA  (cytosol)

48. fatty-acid--CoA ligase (anteiso-C17:1) (rxn10020_c0), EC 6.2.1.3
   ATP + CoA + Fatty acid (Anteiso-C17:1) ⇌ PPi + H+ + AMP + Anteiso-C17:1 CoA  (cytosol)

49. fatty-acid--CoA ligase (Iso-C17:1) (rxn10021_c0), EC 6.2.1.3
   ATP + CoA + Fatty acid (Iso-C17:1) ⇌ PPi + H+ + AMP + Iso-C17:1 CoA  (cytosol)

50. fatty-acid--CoA ligase (Iso-C14:0) (rxn10404_c0), EC 6.2.1.3
   ATP + CoA + fa1 → PPi + AMP + Iso-C14:0 CoA  (cytosol)

51. fatty-acid--CoA ligase (anteiso-C15:0) (rxn10405_c0), EC 6.2.1.3
   ATP + CoA + fa4 → PPi + AMP + Anteiso-C15:0 CoA  (cytosol)

52. fatty-acid--CoA ligase (Iso-C15:0) (rxn10406_c0), EC 6.2.1.3
   ATP + CoA + fa3 → PPi + AMP + Iso-C15:0 CoA  (cytosol)

53. fatty-acid--CoA ligase (Iso-C16:0) (rxn10407_c0), EC 6.2.1.3
   ATP + CoA + fa6 → PPi + AMP + Iso-C16:0 CoA  (cytosol)

54. fatty-acid--CoA ligase (Iso-C17:0) (rxn10409_c0), EC 6.2.1.3
   ATP + CoA + fa11 → PPi + AMP + Iso-C17:0 CoA  (cytosol)

55. acyl coa transferase (c18:1(c9)) (rxn12282_c0), EC 6.2.1.3
   ATP + CoA + Oleate → PPi + H+ + AMP + cis-octadec-9-enoyl-coa  (cytosol)

56. aldehyde dehydrogenase, putative / antiquitin, putative (rxn31363_c0), EC 1.2.1.3, 1.1.1.70
   H2O + NADP + Acetaldehyde → 2 H+ + NADPH + Acetate  (cytosol)
   Genes: BPNJPA_14555

57. 3-Butyn-1-al:NAD+ oxidoreductase (rxn33160_c0), EC 1.2.1.3, 1.1.1.70
   H2O + NAD + 3-Butyn-1-al ⇌ 2 H+ + NADH + 3-Butynoate  (cytosol)
   Genes: BPNJPA_14555

58. ALDEHYDE DEHYDROGENASE (rxn38862_c0), EC 1.2.1.3, 1.1.1.70
   H2O + NAD + 2-Oxopropanal → 2 H+ + Pyruvate + NADH  (cytosol)
   Genes: BPNJPA_14555